SRR9220730.asm1 (Gibbons-Lab/2021_microbiome_course_data): Purine and Pyrimidine Biosynthesis
Organism: an organism or community that the file does not name
28 reactions and 32 genes.
The model file names no subsystems; reactions are grouped by the subsystem or pathway that their identifiers have in BiGG, VMH, KEGG or MetaCyc, so a group may be only a fragment of its pathway.

1. Adenylosuccinate synthase (ADSS), EC 6.3.4.4
   L-Aspartate + GTP + IMP => N6-(1,2-Dicarboxyethyl)-AMP + GDP + 2 H+ + Phosphate  (cytosol)
   Genes: k141_23_11

2. Adenylsuccinate lyase (ADSL1r), EC 4.3.2.2
   N6-(1,2-Dicarboxyethyl)-AMP <=> AMP + Fumarate  (cytosol)
   Genes: k141_50_51 or k141_58_64

3. Adenylosuccinate lyase (ADSL2r), EC 4.3.2.2
   (S)-2-[5-Amino-1-(5-phospho-D-ribosyl)imidazole-4-carboxamido]succinate <=> 5-Amino-1-(5-Phospho-D-ribosyl)imidazole-4-carboxamide + Fumarate  (cytosol)
   Genes: k141_50_51 or k141_58_64

4. Phosphoribosylaminoimidazolecarboxamide formyltransferase (AICART), EC 2.1.2.3
   10-Formyltetrahydrofolate + 5-Amino-1-(5-Phospho-D-ribosyl)imidazole-4-carboxamide <=> 5-Formamido-1-(5-phospho-D-ribosyl)imidazole-4-carboxamide + 5,6,7,8-Tetrahydrofolate  (cytosol)
   Genes: k141_38_26

5. IMP cyclohydrolase (IMPC), EC 2.1.2.3, 3.5.4.10
   H2O + IMP <=> 5-Formamido-1-(5-phospho-D-ribosyl)imidazole-4-carboxamide  (cytosol)
   Genes: k141_38_26

6. Phosphoribosylglycinamide formyltransferase (GARFT), EC 2.1.2.2
   10-Formyltetrahydrofolate + N1-(5-Phospho-D-ribosyl)glycinamide <=> N2-Formyl-N1-(5-phospho-D-ribosyl)glycinamide + H+ + 5,6,7,8-Tetrahydrofolate  (cytosol)
   Genes: k141_58_110 or k141_58_130

7. Phosphoribosylformylglycinamidine synthase (PRFGS), EC 6.3.5.3
   ATP + N2-Formyl-N1-(5-phospho-D-ribosyl)glycinamide + L-Glutamine + H2O => ADP + 2-(Formamido)-N1-(5-phospho-D-ribosyl)acetamidine + L-Glutamate + 2 H+ + Phosphate  (cytosol)
   Genes: k141_58_112

8. Phosphoribosylaminoimidazole synthase (PRAIS), EC 6.3.3.1
   ATP + 2-(Formamido)-N1-(5-phospho-D-ribosyl)acetamidine => ADP + 5-amino-1-(5-phospho-D-ribosyl)imidazole + H+ + Phosphate  (cytosol)
   Genes: k141_58_129 or k141_58_130

9. Phosphoribosylaminoimidazole carboxylase (AIRC2), EC 6.3.4.18
   5-amino-1-(5-phospho-D-ribosyl)imidazole + ATP + Bicarbonate => 5-phosphoribosyl-5-carboxyaminoimidazole + ADP + H+ + Phosphate  (cytosol)
   Genes: k141_58_136 or k141_58_137

10. Phosphoribosylaminoimidazole carboxylase (mutase rxn) (AIRC3), EC 5.4.99.18
   5-amino-1-(5-phospho-D-ribosyl)imidazole-4-carboxylate <=> 5-phosphoribosyl-5-carboxyaminoimidazole  (cytosol)
   Genes: k141_58_137

11. Fumarate dependent DHORD (DHORDfum), EC 1.3.98.1
   (S)-Dihydroorotate + Fumarate => Orotate + Succinate  (cytosol)
   Genes: k141_43_45

12. Orotate phosphoribosyltransferase (ORPT), EC 2.4.2.10
   Orotidine 5'-phosphate + Diphosphate <=> Orotate + 5-Phospho-alpha-D-ribose 1-diphosphate  (cytosol)
   Genes: k141_36_3 or k141_38_30

13. Glutamine phosphoribosyldiphosphate amidotransferase (GLUPRT), EC 2.4.2.14
   L-Glutamine + H2O + 5-Phospho-alpha-D-ribose 1-diphosphate => L-Glutamate + Diphosphate + 5-Phospho-beta-D-ribosylamine  (cytosol)
   Genes: k141_58_128

14. Phosphoribosylglycinamide synthase (PRAGSr), EC 6.3.4.13
   ATP + Glycine + 5-Phospho-beta-D-ribosylamine <=> ADP + N1-(5-Phospho-D-ribosyl)glycinamide + H+ + Phosphate  (cytosol)
   Genes: k141_58_130

15. GAR transformylase-T (GART), EC 2.1.2.-
   ATP + Formate + N1-(5-Phospho-D-ribosyl)glycinamide => ADP + N2-Formyl-N1-(5-phospho-D-ribosyl)glycinamide + H+ + Phosphate  (cytosol)
   Genes: k141_58_110

16. Aspartate carbamoyltransferase (ASPCT), EC 2.1.3.2
   L-Aspartate + Carbamoyl phosphate => N-Carbamoyl-L-aspartate + H+ + Phosphate  (cytosol)
   Genes: k141_36_9 or k141_59_36 or (k141_36_8 and k141_36_9)

17. Dihydroorotase (DHORTS), EC 3.5.2.3
   (S)-Dihydroorotate + H2O <=> N-Carbamoyl-L-aspartate + H+  (cytosol)
   Genes: k141_36_7 or k141_36_9

18. CTP synthase (glutamine) (CTPS2), EC 6.3.4.2
   ATP + L-Glutamine + H2O + UTP => ADP + CTP + L-Glutamate + 2 H+ + Phosphate  (cytosol)
   Genes: k141_69_30

19. Dihydoorotic acid dehydrogenase (quinone8) (DHORD2)
   (S)-Dihydroorotate + Ubiquinone-8 => Orotate + Ubiquinol-8  (cytosol)
   Genes: k141_36_4 or k141_43_45

20. Dihydroorotic acid (menaquinone-8) (DHORD5)
   (S)-Dihydroorotate + Menaquinone 8 => Menaquinol 8 + Orotate  (cytosol)
   Genes: k141_36_4 or k141_43_45 or (k141_36_4 and k141_36_5)

21. Dihydoorotic acid dehydrogenase  irreversible (DHORDi), EC 1.3.99.11
   (S)-Dihydroorotate + O2 => Hydrogen peroxide + Orotate  (cytosol)
   Genes: k141_36_4 and k141_36_5

22. IMP dehydrogenase (IMPD), EC 1.1.1.205
   H2O + IMP + NAD+ => H+ + NADH + Xanthosine 5'-phosphate  (cytosol)
   Genes: k141_32_50 or k141_7_28 or (k141_32_50 and k141_7_28)

23. GMP synthase (GMPS), EC 6.3.5.2
   ATP + Ammonium + Xanthosine 5'-phosphate => AMP + GMP + 2 H+ + Diphosphate  (cytosol)
   Genes: k141_25_127 or k141_31_4

24. Guanylate kinase  GMPdATP (GK2), EC 2.7.4.8
   DATP + GMP <=> DADP + GDP  (cytosol)
   Genes: k141_59_38

25. GMP synthase (GMPS2), EC 6.3.5.2
   ATP + L-Glutamine + H2O + Xanthosine 5'-phosphate => AMP + L-Glutamate + GMP + 2 H+ + Diphosphate  (cytosol)
   Genes: k141_25_127 or k141_31_4

26. Orotidine-5'-phosphate decarboxylase (OMPDC), EC 4.1.1.23
   H+ + Orotidine 5'-phosphate => CO2 + UMP  (cytosol)
   Genes: k141_36_3 or k141_36_6

27. Phosphoribosylaminoimidazolesuccinocarboxamide synthase (PRASCSi), EC 6.3.2.6
   5-amino-1-(5-phospho-D-ribosyl)imidazole-4-carboxylate + L-Aspartate + ATP => (S)-2-[5-Amino-1-(5-phospho-D-ribosyl)imidazole-4-carboxamido]succinate + ADP + H+ + Phosphate  (cytosol)
   Genes: k141_58_111

28. YUMP synthetase (YUMPS)
   Alpha-D-Ribose 5-phosphate + Uracil <=> H2O + Pseudouridine 5 phosphate  (cytosol)
   Genes: k141_30_64 or k141_38_23 or k141_43_3 or (k141_38_23 and k141_59_89)